Tricarboxylic acid cycle and glyoxylate/dicarboxylate metabolism in Homo sapiens
Subsystem of blankName (saracardoso/Metabolic_Models), a genome-scale metabolic model of Homo sapiens. It holds 47 reactions and 53 genes.

1. MAR04111, EC 1.1.1.42
   H+ + oxalosuccinate => AKG + CO2  (cytosol)
   Genes: IDH1 or IDH2
   Evidence: PMID 16489927, 9866202

2. MAR04112, EC 1.1.1.42
   H+ + oxalosuccinate => AKG + CO2  (mitochondria)
   Genes: IDH1 or IDH2
   Evidence: PMID 16489927, 9866202

3. MAR04209, EC 1.2.4.2
   AKG + H+ + thiamin-PP => 3-carboxy-1-hydroxypropyl-ThPP + CO2  (mitochondria)
   Genes: OGDH or DHTKD1 or OGDHL
   Evidence: PMID 10676873, 3207422 Closed in the default model.

4. MAR06413, EC 1.2.4.2
   3-carboxy-1-hydroxypropyl-ThPP + lipoamide => S-succinyldihydrolipoamide + thiamin-PP  (mitochondria)
   Genes: OGDH or DHTKD1 or OGDHL
   Evidence: PMID 10676873 Closed in the default model.

5. MAR06414, EC 2.3.1.61
   CoA + S-succinyldihydrolipoamide => dihydrolipoamide + succinyl-CoA  (mitochondria)
   Genes: DLST
   Evidence: PMID 8076640, 9620315 Closed in the default model.

6. MAR03787, EC 2.8.3.5
   acetoacetate + succinyl-CoA => acetoacetyl-CoA + succinate  (mitochondria)
   Genes: OXCT1 or OXCT2
   Evidence: PMID 8751852 Closed in the default model.

7. MAR04147, EC 6.2.1.4
   CoA + GTP + succinate <=> GDP + Pi + succinyl-CoA  (mitochondria)
   Genes: (SUCLG1 and SUCLG2) or (SUCLA2 and SUCLG1)
   Evidence: PMID 2943604, 3422742, 3956747, 9765291

8. MAR04152, EC 6.2.1.5
   ADP + Pi + succinyl-CoA <=> ATP + CoA + succinate  (mitochondria)
   Genes: (SUCLG1 and SUCLG2) or (SUCLA2 and SUCLG1)
   Evidence: PMID 2943604, 3956747, 9765291

9. MAR04652, EC 1.3.5.1
   fumarate + ubiquinol <=> succinate + ubiquinone  (mitochondria)
   Genes: SDHA and SDHB and SDHC and SDHD
   Evidence: PMID 2843227

10. MAR08743, EC 1.3.5.1
   FADH2 + fumarate <=> FAD + succinate  (mitochondria)
   Genes: SDHA and SDHB and SDHC and SDHD

11. MAR05297, EC 1.2.4.2
   AKG + CoA + NAD+ => CO2 + NADH + succinyl-CoA  (mitochondria)
   Genes: DLD and OGDH and DLST
   Evidence: PMID 18004749, 18206986, 3207422 Closed in the default model.

12. MAR06411, EC 1.2.4.2
   AKG + H+ + lipoamide => CO2 + S-succinyldihydrolipoamide  (mitochondria)
   Genes: OGDH or DHTKD1 or OGDHL
   Evidence: PMID 10676873 Closed in the default model.

13. MAR04113, EC 1.1.1.42
   H+ + oxalosuccinate => AKG + CO2  (peroxisome)
   Genes: IDH1 or IDH2
   Evidence: PMID 16489927, 9866202

14. MAR04149, EC 2.3.3.8
   ATP + citrate + CoA => acetyl-CoA + ADP + OAA + Pi  (cytosol)
   Genes: ACLY
   Evidence: PMID 1371749, 7417478

15. MAR04139, EC 1.1.1.37
   H+ + NADH + OAA => malate + NAD+  (cytosol)
   Genes: MDH1 or MDH1B
   Evidence: PMID 6625603, 7305925 Closed in the default model.

16. MAR04408, EC 4.2.1.2
   fumarate + H2O => malate  (cytosol)
   Genes: FH
   Evidence: PMID 7287666 Closed in the default model.

17. MAR04410, EC 4.2.1.2
   fumarate + H2O => malate  (mitochondria)
   Genes: FH
   Evidence: PMID 7287666 Closed in the default model.

18. MAR04141, EC 1.1.1.37
   H+ + NADH + OAA <=> malate + NAD+  (mitochondria)
   Genes: MDH2
   Evidence: PMID 6625603, 7305925

19. MAR04454, EC 4.2.1.3
   citrate => isocitrate  (cytosol)
   Genes: ACO1 or IREB2
   Evidence: PMID 15263083, 16511074 Closed in the default model.

20. MAR00710, EC 1.1.1.42
   isocitrate + NADP+ => AKG + CO2 + NADPH  (cytosol)
   Genes: IDH1 or IDH2
   Evidence: PMID 10521434, 15173171

21. MAR04585, EC 1.1.1.42
   H+ + NADPH + oxalosuccinate <=> isocitrate + NADP+  (cytosol)
   Genes: IDH1 or IDH2
   Evidence: PMID 10521434, 16489927, 9866202

22. MAR04458, EC 4.2.1.3
   cis-aconitate + H2O => citrate  (mitochondria)
   Genes: ACO2 or ACO1
   Evidence: PMID 15263083, 16511074 Closed in the default model.

23. MAR04145, EC 2.3.3.1, 2.3.3.3
   citrate + CoA + H+ <=> acetyl-CoA + H2O + OAA  (mitochondria)
   Genes: CS
   Evidence: PMID 12549038

24. MAR04456, EC 4.2.1.3
   citrate => isocitrate  (mitochondria)
   Genes: ACO2 or ACO1
   Evidence: PMID 15263083, 16511074 Closed in the default model.

25. MAR03957, EC 1.1.1.41
   isocitrate + NAD+ => AKG + CO2 + NADH  (mitochondria)
   Genes: IDH3G or IDH3B or IDH3A

26. MAR03958, EC 1.1.1.42
   isocitrate + NADP+ => AKG + CO2 + NADPH  (mitochondria)
   Genes: IDH1 or IDH2

27. MAR04586, EC 1.1.1.42
   H+ + NADPH + oxalosuccinate <=> isocitrate + NADP+  (mitochondria)
   Genes: IDH1 or IDH2
   Evidence: PMID 10521434, 16489927, 9866202

28. MAR04588, EC 1.1.1.42
   H+ + NADH + oxalosuccinate <=> isocitrate + NAD+  (mitochondria)
   Genes: IDH1 or IDH2
   Evidence: PMID 10521434, 16489927, 18484410, 9866202

29. MAR05294, EC 4.1.-.-
   citrate => acetate + OAA  (mitochondria)
   Genes: CLYBL
   Evidence: PMID 11741334 Closed in the default model.

30. MAR04465, EC 1.1.1.79, 1.1.1.81
   H+ + hydroxypyruvate + NADPH => glycerate + NADP+  (cytosol)
   Genes: GRHPR
   Evidence: PMID 2689175, 4835376, 8120891, 9463747

31. MAR08781
   ATP + glycerate => 2-phospho-D-glycerate + ADP + H+  (cytosol) Closed in the default model.

32. MAR04587, EC 1.1.1.42
   H+ + NADPH + oxalosuccinate <=> isocitrate + NADP+  (peroxisome)
   Genes: IDH1 or IDH2
   Evidence: PMID 10521434, 16489927, 9866202

33. MAR04589, EC 4.2.1.3
   cis-aconitate + H2O => isocitrate  (mitochondria)
   Genes: ACO2 or ACO1
   Evidence: PMID 15263083, 16511074 Closed in the default model.

34. MAR07706, EC 1.1.3.15
   glycolate + O2 => glyoxalate + H2O2  (peroxisome)
   Genes: HAO1 or HAO2 Closed in the default model.

35. MAR07704, EC 1.1.3.15
   glyoxalate + H2O + O2 => H+ + H2O2 + oxalate  (peroxisome)
   Genes: HAO1 or HAO2 Closed in the default model.

36. MAR08772, EC 2.7.1.3
   ATP + D-xylulose => ADP + D-xylulose-1-phosphate + H+  (cytosol)
   Genes: KHK Closed in the default model.

37. MAR08773, EC 4.1.2.13
   D-xylulose-1-phosphate => DHAP + glycolaldehyde  (cytosol)
   Genes: ALDOC or ALDOB or ALDOA or LOC112694756 Closed in the default model.

38. MAR08775, EC 1.2.1.4, 1.2.1.5
   glycolaldehyde + H2O + NAD+ => glycolate + 2 H+ + NADH  (cytosol)
   Genes: ALDH3B1 or ALDH3A2 or ALDH3A1 or ALDH3B2 or ALDH9A1 or ALDH7A1 or ALDH1A3

39. MAR08774
   H+ + hydroxypyruvate => CO2 + glycolaldehyde  (cytosol)

40. MAR08777
   H+ + hydroxypyruvate => CO2 + glycolaldehyde  (mitochondria) Closed in the default model.

41. MAR08778, EC 1.2.1.3
   glycolaldehyde + H2O + NAD+ => glycolate + 2 H+ + NADH  (mitochondria)
   Genes: ALDH3A2 or ALDH2 or ALDH1B1 or ALDH9A1 or ALDH7A1 Closed in the default model.

42. MAR08779
   glyoxalate + H+ + NADPH => glycolate + NADP+  (mitochondria)
   Genes: GRHPR Closed in the default model.

43. MAR08780, EC 1.1.1.27
   glyoxalate + H2O + NAD+ => 2 H+ + NADH + oxalate  (cytosol)
   Genes: LDHB or UEVLD or LDHC or LDHAL6A or LDHD or LDHAL6B

44. MAR08782, EC 1.1.1.79, 1.1.1.81
   H+ + hydroxypyruvate + NADH => glycerate + NAD+  (cytosol)
   Genes: GRHPR Closed in the default model.

45. Hydroxypyruvate Reductase (NADH) (MAR01453), EC 1.1.1.27
   3 H+ + 2 hydroxypyruvate + NADH => NAD+ + 2 (S)-Glycerate  (cytosol)
   Genes: (LDHB and LDHA) or LDHB or LDHA or LDHC or LDHAL6A or LDHD or LDHAL6B
   Evidence: PMID 14635115, 5635456

46. Malate Dehydrogenase, Peroxisomal (MAR08981)
   NAD+ + malate <=> H+ + NADH + OAA  (peroxisome)
   Evidence: PMID 17173541

47. Citrate Lyase (MAR11421), EC 4.1.3.6
   citrate => acetate + OAA  (cytosol)
   Genes: CLYBL
   Evidence: PMID 11741334 Closed in the default model.